blankName (QuantitativeBiology/ai-hackathon-humangem): Fatty acid biosynthesis (odd-chain)
Organism: Homo sapiens
29 reactions and 1 gene.

reaction | equation | compartment | EC | gene rule | PMID
MAR02227 | [ACP] + propanoyl-CoA => CoA + propanoyl-[ACP] | cytosol | 2.3.1.85 | FASN | -
MAR02228 | H+ + malonyl-[ACP] + propanoyl-[ACP] => [ACP] + 3-oxopentanoyl-[ACP] + CO2 | cytosol | 2.3.1.85 | FASN | -
MAR02229 | 3-oxopentanoyl-[ACP] + H+ + NADPH => 3-hydroxypentanoyl-[ACP] + NADP+ | cytosol | 2.3.1.85 | FASN | -
MAR02230 | 3-hydroxypentanoyl-[ACP] => (2E)-pentenoyl-[ACP] + H2O | cytosol | 2.3.1.85 | FASN | -
MAR02231 | (2E)-pentenoyl-[ACP] + H+ + NADPH => NADP+ + pentanoyl-[ACP] | cytosol | 2.3.1.85 | FASN | -
MAR02232 | H+ + malonyl-[ACP] + pentanoyl-[ACP] => [ACP] + 3-oxoheptanoyl-[ACP] + CO2 | cytosol | 2.3.1.85 | FASN | -
MAR02233 | 3-oxoheptanoyl-[ACP] + H+ + NADPH => 3-hydroxyheptanoyl-[ACP] + NADP+ | cytosol | 2.3.1.85 | FASN | -
MAR02234 | 3-hydroxyheptanoyl-[ACP] => (2E)-heptenoyl-[ACP] + H2O | cytosol | 2.3.1.85 | FASN | -
MAR02235 | (2E)-heptenoyl-[ACP] + H+ + NADPH => heptanoyl-[ACP] + NADP+ | cytosol | 2.3.1.85 | FASN | -
MAR02236 | H+ + heptanoyl-[ACP] + malonyl-[ACP] => [ACP] + 3-oxononanoyl-[ACP] + CO2 | cytosol | 2.3.1.85 | FASN | -
MAR02237 | 3-oxononanoyl-[ACP] + H+ + NADPH => 3-hydroxynonanoyl-[ACP] + NADP+ | cytosol | 2.3.1.85 | FASN | -
MAR02238 | 3-hydroxynonanoyl-[ACP] => (2E)-nonenoyl-[ACP] + H2O | cytosol | 2.3.1.85 | FASN | -
MAR02239 | (2E)-nonenoyl-[ACP] + H+ + NADPH => NADP+ + nonanoyl-[ACP] | cytosol | 2.3.1.85 | FASN | -
MAR02240 | H+ + malonyl-[ACP] + nonanoyl-[ACP] => [ACP] + 3-oxoundecanoyl-[ACP] + CO2 | cytosol | 2.3.1.85 | FASN | -
MAR02241 | 3-oxoundecanoyl-[ACP] + H+ + NADPH => 3-hydroxyundecanoyl-[ACP] + NADP+ | cytosol | 2.3.1.85 | FASN | -
MAR02242 | 3-hydroxyundecanoyl-[ACP] => (2E)-undecenoyl-[ACP] + H2O | cytosol | 2.3.1.85 | FASN | -
MAR02243 | (2E)-undecenoyl-[ACP] + H+ + NADPH => NADP+ + undecanoyl-[ACP] | cytosol | 2.3.1.85 | FASN | -
MAR02244 | H+ + malonyl-[ACP] + undecanoyl-[ACP] => [ACP] + 3-oxotridecanoyl-[ACP] + CO2 | cytosol | 2.3.1.85 | FASN | -
MAR02245 | 3-oxotridecanoyl-[ACP] + H+ + NADPH => 3-hydroxytridecanoyl-[ACP] + NADP+ | cytosol | 2.3.1.85 | FASN | -
MAR02246 | 3-hydroxytridecanoyl-[ACP] => (2E)-tridecenoyl-[ACP] + H2O | cytosol | 2.3.1.85 | FASN | -
MAR02247 | (2E)-tridecenoyl-[ACP] + H+ + NADPH => NADP+ + tridecanoyl-[ACP] | cytosol | 2.3.1.85 | FASN | -
MAR02249 | H+ + malonyl-[ACP] + tridecanoyl-[ACP] => [ACP] + 3-oxopentadecanoyl-[ACP] + CO2 | cytosol | 2.3.1.85 | FASN | -
MAR02250 | 3-oxopentadecanoyl-[ACP] + H+ + NADPH => 3-hydroxypentadecanoyl-[ACP] + NADP+ | cytosol | 2.3.1.85 | FASN | -
MAR02251 | 3-hydroxypentadecanoyl-[ACP] => (2E)-pentadecenoyl-[ACP] + H2O | cytosol | 2.3.1.85 | FASN | -
MAR02252 | (2E)-pentadecenoyl-[ACP] + H+ + NADPH => NADP+ + pentadecanoyl-[ACP] | cytosol | 2.3.1.85 | FASN | -
MAR02254 | H+ + malonyl-[ACP] + pentadecanoyl-[ACP] => [ACP] + 3-oxoheptadecanoyl-[ACP] + CO2 | cytosol | 2.3.1.85 | FASN | -
MAR02255 | 3-oxoheptadecanoyl-[ACP] + H+ + NADPH => 3-hydroxyheptadecanoyl-[ACP] + NADP+ | cytosol | 2.3.1.85 | FASN | -
MAR02256 | 3-hydroxyheptadecanoyl-[ACP] => (2E)-heptadecenoyl-[ACP] + H2O | cytosol | 2.3.1.85 | FASN | -
MAR02257 | (2E)-heptadecenoyl-[ACP] + H+ + NADPH => heptadecanoyl-[ACP] + NADP+ | cytosol | 2.3.1.85 | FASN | -